One subsystem of GCA_000020225.1 (dienerlab/2026_strain_course), a genome-scale metabolic model of an organism or community that the file does not name: 6 reactions and 3 genes.

1. ATP:nicotinamide-nucleotide adenylyltransferase, EC 2.7.7.18
   ATP + Nicotinamide ribonucleotide ⇌ PPi + NAD  (cytosol)

2. glycerone phosphate:iminosuccinate alkyltransferase (cyclizing), EC 2.5.1.72
   Iminoaspartate + Glycerone-phosphate → 2 H2O + Phosphate + Quinolinate  (cytosol)
   Genes: CP001071_1_2160

3. Nicotinate-nucleotide:pyrophosphate phosphoribosyltransferase (carboxylating), EC 2.4.2.19
   H+ + PRPP + Quinolinate → PPi + CO2 + Nicotinate ribonucleotide  (cytosol)
   Genes: CP001071_1_1265

4. ATP:nicotinamide-nucleotide adenylyltransferase, EC 2.7.7.18
   ATP + Nicotinate ribonucleotide ⇌ PPi + Deamido-NAD  (cytosol)

5. deamido-NAD+:ammonia ligase (AMP-forming), EC 6.3.5.1
   NH3 + ATP + Deamido-NAD → PPi + 2 H+ + NAD + AMP  (cytosol)
   Genes: CP001071_1_624

6. Deamido-NAD+:L-glutamine amido-ligase (AMP-forming), EC 6.3.5.1
   H2O + ATP + Deamido-NAD + L-Glutamine → PPi + 2 H+ + NAD + AMP + L-Glutamate  (cytosol)
   Genes: CP001071_1_624

Genes: CP001071_1_624, CP001071_1_1265, CP001071_1_2160

Subsystem: NAD de novo biosynthesis III